One subsystem of bin32.fa_assembly.RAST.mdl (vicru93/Community-scale-metabolic-modelling-in-AD), a genome-scale metabolic model of an organism or community that the file does not name: 7 reactions and 17 genes.
The model file names no subsystems; reactions are grouped by the subsystem or pathway that their identifiers have in BiGG, VMH, KEGG or MetaCyc, so a group may be only a fragment of its pathway.

- Glycolate + Ubiquinone-8 → Glyoxalate + Ubiquinol-8 in the cytosol. Glycolate oxidase, encoded by bin32.fa_assembly.RAST.CDS.2276. MetaNetX MNXR100339.
- H2O + Glycerone-phosphate → Phosphate + Glycerone in the cytosol. Glycerone phosphate phosphohydrolase (alkaline optimum) (EC 3.1.3.2, 3.1.3.1), encoded by bin32.fa_assembly.RAST.CDS.704 and bin32.fa_assembly.RAST.CDS.704_mRNA and bin32.fa_assembly.RAST.CDS.2588_mRNA and bin32.fa_assembly.RAST.CDS.2588. Rhea 51729, 51731; KEGG R01010; MetaNetX MNXR95764.
- Glycolate + Menaquinone 8 → Glyoxalate + Menaquinol 8 in the cytosol. Glycolate oxidase, encoded by bin32.fa_assembly.RAST.CDS.2276. MetaNetX MNXR100340.
- Phosphate + Maltohexaose ⇌ Glucose-1-phosphate + Maltopentaose in the cytosol. Maltodextrin phosphorylase (maltohexaose), encoded by bin32.fa_assembly.RAST.CDS.437 and bin32.fa_assembly.RAST.CDS.2178_mRNA and bin32.fa_assembly.RAST.CDS.437_mRNA and bin32.fa_assembly.RAST.CDS.1020_mRNA and bin32.fa_assembly.RAST.CDS.1308_mRNA and bin32.fa_assembly.RAST.CDS.2178 and bin32.fa_assembly.RAST.CDS.1308 and bin32.fa_assembly.RAST.CDS.2391 and bin32.fa_assembly.RAST.CDS.1020 and bin32.fa_assembly.RAST.CDS.2391_mRNA. MetaNetX MNXR138620, MNXR140397.
- Phosphate + Maltopentaose ⇌ Glucose-1-phosphate + Maltotetraose in the cytosol. Maltodextrin phosphorylase (maltopentaose), encoded by bin32.fa_assembly.RAST.CDS.437 and bin32.fa_assembly.RAST.CDS.2178_mRNA and bin32.fa_assembly.RAST.CDS.437_mRNA and bin32.fa_assembly.RAST.CDS.1020_mRNA and bin32.fa_assembly.RAST.CDS.1308_mRNA and bin32.fa_assembly.RAST.CDS.2178 and bin32.fa_assembly.RAST.CDS.1308 and bin32.fa_assembly.RAST.CDS.2391 and bin32.fa_assembly.RAST.CDS.1020 and bin32.fa_assembly.RAST.CDS.2391_mRNA. MetaNetX MNXR140396, MNXR138619.
- Glycolate + 2-Demethylmenaquinone 8 → Glyoxalate + 2-Demethylmenaquinol 8 in the cytosol. Glycolate oxidase, encoded by bin32.fa_assembly.RAST.CDS.2276. MetaNetX MNXR100341.
- Maltose + Maltohexaose ⇌ D-Glucose + Maltoheptaose in the cytosol. Amylomaltase (maltohexaose) (EC 2.4.1.25), encoded by bin32.fa_assembly.RAST.CDS.46 and bin32.fa_assembly.RAST.CDS.46_mRNA. MetaNetX MNXR138050.

Genes: bin32.fa_assembly.RAST.CDS.437, bin32.fa_assembly.RAST.CDS.2178_mRNA, bin32.fa_assembly.RAST.CDS.437_mRNA, bin32.fa_assembly.RAST.CDS.1020_mRNA, bin32.fa_assembly.RAST.CDS.1308_mRNA, bin32.fa_assembly.RAST.CDS.2178, bin32.fa_assembly.RAST.CDS.1308, bin32.fa_assembly.RAST.CDS.2391, bin32.fa_assembly.RAST.CDS.1020, bin32.fa_assembly.RAST.CDS.2391_mRNA, bin32.fa_assembly.RAST.CDS.2276, bin32.fa_assembly.RAST.CDS.704, bin32.fa_assembly.RAST.CDS.704_mRNA, bin32.fa_assembly.RAST.CDS.2588_mRNA, bin32.fa_assembly.RAST.CDS.2588, bin32.fa_assembly.RAST.CDS.46, bin32.fa_assembly.RAST.CDS.46_mRNA

Subsystem: Alternate Carbon Metabolism